model_Tgondii_sampler (BioSystemsUM/merlinv4_paper): Biosynthesis of secondary metabolites (part 2 of 2)
Organism: Toxoplasma gondii ME49
230 reactions and 223 genes.

- ATP + D-Glucose ⇌ D-Glucose 6-phosphate + ADP in the inside. ATP + D-Glucose <=> ADP + D-Glucose 6-phosphate (EC 2.7.1.2, 2.7.1.1), encoded by TGME49_265450.
- D-Glucose 6-phosphate ⇌ D-Fructose 6-phosphate in the inside. D-Glucose 6-phosphate <=> D-Fructose 6-phosphate (EC 5.3.1.9), encoded by TGME49_283790 or GPI [TGME49_283780].
- ATP + D-Fructose ⇌ ADP + D-Fructose 6-phosphate in the inside. ATP + D-Fructose <=> ADP + D-Fructose 6-phosphate (EC 2.7.1.1, 2.7.1.4), encoded by TGME49_265450.
- 6-Hydroxyprotopine ⇌ 2 H2O + Dihydrosanguinarine in the inside. 6-Hydroxyprotopine <=> Dihydrosanguinarine + 2 H2O, no gene assigned.
- (2S,3S)-3-Hydroxy-2-methylbutanoyl-CoA ⇌ H2O + 2-Methylbut-2-enoyl-CoA in the inside. (2S,3S)-3-Hydroxy-2-methylbutanoyl-CoA <=> 2-Methylbut-2-enoyl-CoA + H2O (EC 4.2.1.17), encoded by TGME49_242390 or TGME49_317705.
- 2,4-Dihydroxycinnamoyl-CoA ⇌ Umbelliferone + CoA in the inside. 2,4-Dihydroxycinnamoyl-CoA <=> Umbelliferone + CoA, no gene assigned.
- H2O + (S)-2,3,4,5-Tetrahydropyridine-2-carboxylate ⇌ L-2-Aminoadipate 6-semialdehyde in the inside. (S)-2,3,4,5-Tetrahydropyridine-2-carboxylate + H2O <=> L-2-Aminoadipate 6-semialdehyde (EC 1.2.1.31, 1.4.1.18), no gene assigned.
- 3-Hydroxy-OPC4-CoA ⇌ H2O + trans-2-Enoyl-OPC4-CoA in the inside. 3-Hydroxy-OPC4-CoA <=> trans-2-Enoyl-OPC4-CoA + H2O (EC 4.2.1.74, 4.2.1.17), encoded by TGME49_242390 or TGME49_317705.
- FAD + OPC4-CoA ⇌ FADH2 + trans-2-Enoyl-OPC4-CoA in the inside. OPC4-CoA + FAD <=> trans-2-Enoyl-OPC4-CoA + FADH2 (EC 1.3.3.6), encoded by TGME49_315480 or TGME49_247500.
- (E)-Phenylacetaldoxime ⇌ (Z)-Phenylacetaldehyde oxime in the inside. (E)-Phenylacetaldoxime <=> (Z)-Phenylacetaldehyde oxime (EC 1.14.14.44), no gene assigned.
- 3-Hydroxy-OPC8-CoA ⇌ H2O + trans-2-Enoyl-OPC8-CoA in the inside. 3-Hydroxy-OPC8-CoA <=> trans-2-Enoyl-OPC8-CoA + H2O (EC 4.2.1.74, 4.2.1.17), encoded by TGME49_242390 or TGME49_317705.
- OPC8-CoA + FAD ⇌ trans-2-Enoyl-OPC8-CoA + FADH2 in the inside. OPC8-CoA + FAD <=> trans-2-Enoyl-OPC8-CoA + FADH2 (EC 1.3.3.6), encoded by TGME49_315480 or TGME49_247500.
- Oxygen + (1R,6R)-1,4,5,5a,6,9-Hexahydrophenazine-1,6-dicarboxylate ⇌ (1R,10aS)-1,4,10,10a-Tetrahydrophenazine-1-carboxylate + Hydrogen peroxide + CO2 in the inside. (1R,6R)-1,4,5,5a,6,9-Hexahydrophenazine-1,6-dicarboxylate + Oxygen <=> (1R,10aS)-1,4,10,10a-Tetrahydrophenazine-1-carboxylate + Hydrogen peroxide + CO2, no gene assigned.
- (1R,10aS)-1,4,10,10a-Tetrahydrophenazine-1-carboxylate ⇌ (1R)-1,4,5,10-Tetrahydrophenazine-1-carboxylate in the inside. (1R,10aS)-1,4,10,10a-Tetrahydrophenazine-1-carboxylate <=> (1R)-1,4,5,10-Tetrahydrophenazine-1-carboxylate, no gene assigned.
- Oxygen + (1R)-1,4,5,10-Tetrahydrophenazine-1-carboxylate ⇌ 5,10-Dihydrophenazine + Hydrogen peroxide + CO2 in the inside. (1R)-1,4,5,10-Tetrahydrophenazine-1-carboxylate + Oxygen <=> 5,10-Dihydrophenazine + Hydrogen peroxide + CO2, no gene assigned.
- Oxygen + 5,10-Dihydrophenazine ⇌ Phenazine + Hydrogen peroxide in the inside. 5,10-Dihydrophenazine + Oxygen <=> Phenazine + Hydrogen peroxide, no gene assigned.
- Divinyl chlorophyllide a + NADP+ ⇌ Divinylprotochlorophyllide + H+ + NADPH in the inside. Divinyl chlorophyllide a + NADP+ <=> Divinylprotochlorophyllide + NADPH + H+ (EC 1.3.1.33), encoded by TGME49_309265.
- H2O + 1D-myo-Inositol 3-phosphate ⇌ myo-Inositol + Orthophosphate in the inside. 1D-myo-Inositol 3-phosphate + H2O <=> myo-Inositol + Orthophosphate (EC 3.1.3.25), encoded by TGME49_222970.
- (E)-2-Methylpropanal oxime ⇌ (Z)-2-Methylpropanal oxime in the inside. (E)-2-Methylpropanal oxime <=> (Z)-2-Methylpropanal oxime (EC 1.14.14.41), no gene assigned.
- H2O + Phosphatidylcholine ⇌ 2-Acyl-sn-glycero-3-phosphocholine + (9Z,12Z,15Z)-Octadecatrienoic acid in the inside. Phosphatidylcholine + H2O <=> 2-Acyl-sn-glycero-3-phosphocholine + (9Z,12Z,15Z)-Octadecatrienoic acid (EC 3.1.1.32), encoded by TGME49_313600.
- H2O + Phosphatidylcholine ⇌ (9Z,12Z,15Z)-Octadecatrienoic acid + 1-Acyl-sn-glycero-3-phosphocholine in the inside. Phosphatidylcholine + H2O <=> 1-Acyl-sn-glycero-3-phosphocholine + (9Z,12Z,15Z)-Octadecatrienoic acid (EC 3.1.1.4), encoded by TGME49_261230 or TGME49_216680 or TGME49_309210 or TGME49_255510.
- 4-Hydroxybenzoate + all-trans-Nonaprenyl diphosphate ⇌ Diphosphate + 3-Nonaprenyl-4-hydroxybenzoate in the inside. all-trans-Nonaprenyl diphosphate + 4-Hydroxybenzoate <=> Diphosphate + 3-Nonaprenyl-4-hydroxybenzoate (EC 2.5.1.39), encoded by TGME49_259130.
- Strictosidine aglycone ⇌ Dialdehyde in the inside. Strictosidine aglycone <=> Dialdehyde, no gene assigned.
- H+ + Dialdehyde ⇌ H2O + 4,21-Dehydrocorynantheine aldehyde in the inside. Dialdehyde + H+ <=> 4,21-Dehydrocorynantheine aldehyde + H2O, no gene assigned.
- 4,21-Dehydrocorynantheine aldehyde ⇌ 4,21-Dehydrogeissoschizine in the inside. 4,21-Dehydrocorynantheine aldehyde <=> 4,21-Dehydrogeissoschizine, no gene assigned.
- 4,21-Dehydrogeissoschizine ⇌ Cathenamine in the inside. 4,21-Dehydrogeissoschizine <=> Cathenamine, no gene assigned.
- 1,6,6-Trimethyl-2,7-dioxabicyclo[3.2.2]nonan-3-one ⇌ 4,5-Dihydro-5,5-dimethyl-4-(3-oxobutyl)furan-2(3H)-one in the inside. 1,6,6-Trimethyl-2,7-dioxabicyclo[3.2.2]nonan-3-one <=> 4,5-Dihydro-5,5-dimethyl-4-(3-oxobutyl)furan-2(3H)-one, no gene assigned.
- NADP+ + Isocitrate ⇌ H+ + Oxalosuccinate + NADPH in the inside. Isocitrate + NADP+ <=> Oxalosuccinate + NADPH + H+ (EC 1.1.1.42), encoded by TGME49_313140 or TGME49_266760.
- Oxalosuccinate ⇌ 2-Oxoglutarate + CO2 in the inside. Oxalosuccinate <=> 2-Oxoglutarate + CO2 (EC 1.1.1.42), encoded by TGME49_266760 or TGME49_313140.
- NAD+ + 2-Oxoglutarate + CoA ⇌ H+ + NADH + Succinyl-CoA + CO2 in the inside. 2-Oxoglutarate + CoA + NAD+ <=> Succinyl-CoA + CO2 + NADH + H+ (EC 1.2.4.2, 2.3.1.61, 1.8.1.4), encoded by TGME49_244200 or TGME49_202120 or TGME49_201900 or PDHE3I [TGME49_305980] or TGME49_219550 or TGME49_285680 or PDHE3II [TGME49_206470].
- Glycine + Succinyl-CoA ⇌ 5-Aminolevulinate + CO2 + CoA in the inside. Succinyl-CoA + Glycine <=> 5-Aminolevulinate + CoA + CO2 (EC 2.3.1.37), encoded by TGME49_258690.
- 2 5-Aminolevulinate ⇌ 2 H2O + Porphobilinogen in the inside. 2 5-Aminolevulinate <=> Porphobilinogen + 2 H2O (EC 4.2.1.24), encoded by PBGS [TGME49_253900].
- H2O + 4 Porphobilinogen ⇌ 4 Ammonia + Hydroxymethylbilane in the inside. 4 Porphobilinogen + H2O <=> Hydroxymethylbilane + 4 Ammonia (EC 2.5.1.61), encoded by TGME49_271420.
- Hydroxymethylbilane ⇌ H2O + Uroporphyrinogen I in the inside. Hydroxymethylbilane <=> Uroporphyrinogen I + H2O, no gene assigned.
- Uroporphyrinogen I ⇌ Coproporphyrinogen I + 4 CO2 in the inside. Uroporphyrinogen I <=> Coproporphyrinogen I + 4 CO2 (EC 4.1.1.37), encoded by TGME49_289940.
- Hydroxymethylbilane ⇌ Uroporphyrinogen III + H2O in the inside. Hydroxymethylbilane <=> Uroporphyrinogen III + H2O (EC 4.2.1.75), encoded by TGME49_264200.
- Uroporphyrinogen III ⇌ 4 CO2 + Coproporphyrinogen III in the inside. Uroporphyrinogen III <=> Coproporphyrinogen III + 4 CO2 (EC 4.1.1.37), encoded by TGME49_289940.
- Oxygen + Coproporphyrinogen III ⇌ 2 H2O + Protoporphyrinogen IX + 2 CO2 in the inside. Coproporphyrinogen III + Oxygen <=> Protoporphyrinogen IX + 2 CO2 + 2 H2O (EC 1.3.3.3), encoded by TGME49_223020.
- 3 Oxygen + Protoporphyrinogen IX ⇌ Protoporphyrin + 3 Hydrogen peroxide in the inside. Protoporphyrinogen IX + 3 Oxygen <=> Protoporphyrin + 3 Hydrogen peroxide (EC 1.3.3.4), encoded by TGME49_272490.
- Protoporphyrin + Fe2+ ⇌ Heme + 2 H+ in the inside. Protoporphyrin + Fe2+ <=> Heme + 2 H+ (EC 4.99.1.1), encoded by TGME49_258650.
- H2O + Heme + trans,trans-Farnesyl diphosphate ⇌ Diphosphate + Heme O in the inside. Heme + H2O + trans,trans-Farnesyl diphosphate <=> Heme O + Diphosphate (EC 2.5.1.141), encoded by TGME49_206310.
- ATP + Succinate + CoA ⇌ ADP + Orthophosphate + Succinyl-CoA in the inside. ATP + Succinate + CoA <=> ADP + Orthophosphate + Succinyl-CoA (EC 6.2.1.5), encoded by TGME49_309752 and SCSA [TGME49_290600].
- 4-Hydroxybenzoate + all-trans-Polyprenyl diphosphate ⇌ Diphosphate + 4-Hydroxy-3-polyprenylbenzoate in the inside. all-trans-Polyprenyl diphosphate + 4-Hydroxybenzoate <=> 4-Hydroxy-3-polyprenylbenzoate + Diphosphate (EC 2.5.1.39), encoded by TGME49_259130.
- H+ + Chanoclavine-I aldehyde ⇌ H2O + 6,8-Dimethyl-6,7,8,9-tetradehydroergoline in the inside. Chanoclavine-I aldehyde + H+ <=> 6,8-Dimethyl-6,7,8,9-tetradehydroergoline + H2O, no gene assigned.
- (5aS)-5,5a-Dihydrophenazine-1,6-dicarboxylate ⇌ 5,10-Dihydrophenazine-1,6-dicarboxylate in the inside. (5aS)-5,5a-Dihydrophenazine-1,6-dicarboxylate <=> 5,10-Dihydrophenazine-1,6-dicarboxylate, no gene assigned.
- Oxygen + 5,10-Dihydrophenazine-1,6-dicarboxylate ⇌ Phenazine-1,6-dicarboxylic acid + Hydrogen peroxide in the inside. 5,10-Dihydrophenazine-1,6-dicarboxylate + Oxygen <=> Phenazine-1,6-dicarboxylic acid + Hydrogen peroxide, no gene assigned.
- H2O + Maltodextrin ⇌ Maltose in the inside. Maltodextrin + H2O <=> Maltose (EC 3.2.1.133, 3.2.1.2, 3.2.1.1), encoded by TGME49_283490.
- Starch ⇌ Dextrin + Maltose in the inside. Starch <=> Dextrin + Maltose (EC 3.2.1.133, 3.2.1.2, 3.2.1.1), encoded by TGME49_283490.
- ATP + L-Homoserine ⇌ ADP + O-Phospho-L-homoserine in the inside. ATP + L-Homoserine <=> ADP + O-Phospho-L-homoserine (EC 2.7.1.39), encoded by TGME49_216640.
- H2O + O-Phospho-L-homoserine ⇌ L-Threonine + Orthophosphate in the inside. O-Phospho-L-homoserine + H2O <=> L-Threonine + Orthophosphate (EC 4.2.3.1), encoded by TGME49_220840.
- H+ + NADH + 3-Hexenal ⇌ NAD+ + 3-Hexenol in the inside. 3-Hexenal + NADH + H+ <=> 3-Hexenol + NAD+ (EC 1.1.1.1), encoded by TGME49_311780.
- H2O + Sucrose 6'-phosphate ⇌ Sucrose + Orthophosphate in the inside. Sucrose 6'-phosphate + H2O <=> Sucrose + Orthophosphate (EC 3.1.3.24), encoded by TGME49_217850.
- 2-C-Methyl-D-erythritol 4-phosphate + CTP ⇌ Diphosphate + 4-(Cytidine 5'-diphospho)-2-C-methyl-D-erythritol in the inside. 2-C-Methyl-D-erythritol 4-phosphate + CTP <=> 4-(Cytidine 5'-diphospho)-2-C-methyl-D-erythritol + Diphosphate (EC 2.7.7.60), encoded by TGME49_306260.
- 4-(Cytidine 5'-diphospho)-2-C-methyl-D-erythritol + ATP ⇌ 2-Phospho-4-(cytidine 5'-diphospho)-2-C-methyl-D-erythritol + ADP in the inside. 4-(Cytidine 5'-diphospho)-2-C-methyl-D-erythritol + ATP <=> 2-Phospho-4-(cytidine 5'-diphospho)-2-C-methyl-D-erythritol + ADP (EC 2.7.1.148), encoded by TGME49_306550.
- 2-Phospho-4-(cytidine 5'-diphospho)-2-C-methyl-D-erythritol ⇌ CMP + 2-C-Methyl-D-erythritol 2,4-cyclodiphosphate in the inside. 2-Phospho-4-(cytidine 5'-diphospho)-2-C-methyl-D-erythritol <=> 2-C-Methyl-D-erythritol 2,4-cyclodiphosphate + CMP (EC 4.6.1.12), encoded by TGME49_255690.
- 2 Reduced ferredoxin + 2-C-Methyl-D-erythritol 2,4-cyclodiphosphate ⇌ H2O + 2 Oxidized ferredoxin + 1-Hydroxy-2-methyl-2-butenyl 4-diphosphate in the inside. 2-C-Methyl-D-erythritol 2,4-cyclodiphosphate + 2 Reduced ferredoxin <=> 1-Hydroxy-2-methyl-2-butenyl 4-diphosphate + H2O + 2 Oxidized ferredoxin (EC 1.17.7.1), encoded by TGME49_262430.
- 2 Oxidized ferredoxin + H2O + Dimethylallyl diphosphate ⇌ 2 H+ + 2 Reduced ferredoxin + 1-Hydroxy-2-methyl-2-butenyl 4-diphosphate in the inside. Dimethylallyl diphosphate + 2 Oxidized ferredoxin + H2O <=> 1-Hydroxy-2-methyl-2-butenyl 4-diphosphate + 2 Reduced ferredoxin + 2 H+ (EC 1.17.7.4), encoded by TGME49_227420.
- 2 H+ + 2 Reduced ferredoxin + 1-Hydroxy-2-methyl-2-butenyl 4-diphosphate ⇌ 2 Oxidized ferredoxin + H2O + Isopentenyl diphosphate in the inside. 1-Hydroxy-2-methyl-2-butenyl 4-diphosphate + 2 Reduced ferredoxin + 2 H+ <=> Isopentenyl diphosphate + 2 Oxidized ferredoxin + H2O (EC 1.17.7.4), encoded by TGME49_227420.
- Isopentenyl diphosphate + Geranyl diphosphate ⇌ Diphosphate + trans,trans-Farnesyl diphosphate in the inside. Geranyl diphosphate + Isopentenyl diphosphate <=> Diphosphate + trans,trans-Farnesyl diphosphate (EC 2.5.1.10), encoded by TGME49_224490.
- Protein-cysteine + trans,trans-Farnesyl diphosphate ⇌ Diphosphate + S-Farnesyl protein in the inside. trans,trans-Farnesyl diphosphate + Protein-cysteine <=> S-Farnesyl protein + Diphosphate (EC 2.5.1.58), encoded by TGME49_200370.
- Dimethylallyl diphosphate + Isopentenyl diphosphate ⇌ Diphosphate + Geranyl diphosphate in the inside. Dimethylallyl diphosphate + Isopentenyl diphosphate <=> Diphosphate + Geranyl diphosphate (EC 2.5.1.1), encoded by TGME49_224490.
- 5-O-(1-Carboxyvinyl)-3-phosphoshikimate ⇌ Chorismate + Orthophosphate in the inside. 5-O-(1-Carboxyvinyl)-3-phosphoshikimate <=> Chorismate + Orthophosphate (EC 4.2.3.5), encoded by TGME49_201380.
- Isocitrate ⇌ H2O + cis-Aconitate in the inside. Isocitrate <=> cis-Aconitate + H2O (EC 4.2.1.3), encoded by TGME49_226730.
- Citrate ⇌ H2O + cis-Aconitate in the inside. Citrate <=> cis-Aconitate + H2O (EC 4.2.1.3), encoded by TGME49_226730.
- Riboflavin + ATP ⇌ ADP + FMN in the inside. ATP + Riboflavin <=> ADP + FMN (EC 2.7.1.26), encoded by TGME49_216740.
- ATP + FMN ⇌ Diphosphate + FAD in the inside. ATP + FMN <=> Diphosphate + FAD (EC 2.7.7.2), encoded by TGME49_214280.
- 3-Hydroxy-OPC6-CoA ⇌ H2O + trans-2-Enoyl-OPC6-CoA in the inside. 3-Hydroxy-OPC6-CoA <=> trans-2-Enoyl-OPC6-CoA + H2O (EC 4.2.1.74, 4.2.1.17), encoded by TGME49_242390 or TGME49_317705.
- OPC6-CoA + FAD ⇌ trans-2-Enoyl-OPC6-CoA + FADH2 in the inside. OPC6-CoA + FAD <=> trans-2-Enoyl-OPC6-CoA + FADH2 (EC 1.3.3.6), encoded by TGME49_315480 or TGME49_247500.
- (10aS)-10,10a-Dihydrophenazine-1-carboxylate ⇌ 5,10-Dihydrophenazine-1-carboxylate in the inside. (10aS)-10,10a-Dihydrophenazine-1-carboxylate <=> 5,10-Dihydrophenazine-1-carboxylate, no gene assigned.
- Oxygen + 5,10-Dihydrophenazine-1-carboxylate ⇌ Phenazine-1-carboxylate + Hydrogen peroxide in the inside. 5,10-Dihydrophenazine-1-carboxylate + Oxygen <=> Phenazine-1-carboxylate + Hydrogen peroxide, no gene assigned.
- Chlorophyllide + NADP+ ⇌ Protochlorophyllide + H+ + NADPH in the inside. Chlorophyllide + NADP+ <=> Protochlorophyllide + NADPH + H+ (EC 1.3.1.33), encoded by TGME49_309265.
- 2 Hydrogen peroxide ⇌ 2 H2O + Oxygen in the inside. 2 Hydrogen peroxide <=> Oxygen + 2 H2O (EC 1.11.1.21, 1.11.1.6), encoded by TGME49_232250.
- D-Glycerate + NAD+ ⇌ H+ + NADH + Hydroxypyruvate in the inside. D-Glycerate + NAD+ <=> Hydroxypyruvate + NADH + H+ (EC 1.1.1.81, 1.1.1.29, 1.1.1.26), encoded by TGME49_214760.
- Dopaxanthin quinone ⇌ Betanidin in the inside. Dopaxanthin quinone <=> Betanidin, no gene assigned.
- (13S,14R)-1,8-Dihydroxy-13-O-acetyl-N-methylcanadine ⇌ H+ + 4'-O-Desmethyl-3-O-acetylpapaveroxine in the inside. (13S,14R)-1,8-Dihydroxy-13-O-acetyl-N-methylcanadine <=> 4'-O-Desmethyl-3-O-acetylpapaveroxine + H+, no gene assigned.
- H+ + Dihydrochanoclavine-I aldehyde ⇌ H2O + 6,8-Dimethyl-6,7-didehydroergoline in the inside. Dihydrochanoclavine-I aldehyde + H+ <=> 6,8-Dimethyl-6,7-didehydroergoline + H2O, no gene assigned.
- 1-(5-Phospho-D-ribosyl)-5-amino-4-imidazolecarboxylate ⇌ Aminoimidazole ribotide + CO2 in the inside. 1-(5-Phospho-D-ribosyl)-5-amino-4-imidazolecarboxylate <=> Aminoimidazole ribotide + CO2 (EC 4.1.1.21), encoded by TGME49_240220 or TGME49_244470 or TGME49_290620 or TGME49_239050 or TGME49_225028 or TGME49_217360 or TGME49_242790 or TGME49_321410.
- meso-2,6-Diaminoheptanedioate ⇌ L-Lysine + CO2 in the inside. meso-2,6-Diaminoheptanedioate <=> L-Lysine + CO2 (EC 4.1.1.20), encoded by TGME49_278740.
- L-Lysine ⇌ Cadaverine + CO2 in the inside. L-Lysine <=> Cadaverine + CO2 (EC 4.1.1.18), encoded by TGME49_266450 or TGME49_236570.
- 1-(2-Carboxyphenylamino)-1-deoxy-D-ribulose 5-phosphate ⇌ H2O + Indoleglycerol phosphate + CO2 in the inside. 1-(2-Carboxyphenylamino)-1-deoxy-D-ribulose 5-phosphate <=> Indoleglycerol phosphate + CO2 + H2O (EC 4.1.1.48), encoded by TGME49_207180.
- Oxygen + H+ + Caffeine + NADPH ⇌ H2O + Formaldehyde + NADP+ + 1,7-Dimethylxanthine in the inside. Caffeine + NADPH + Oxygen + H+ <=> 1,7-Dimethylxanthine + NADP+ + Formaldehyde + H2O (EC 1.14.13.179, 1.14.14.1), encoded by TGME49_315770.
- Fumiquinazoline C ⇌ Fumiquinazoline D in the inside. Fumiquinazoline C <=> Fumiquinazoline D, no gene assigned.
- 6-Hydroxyferuloyl-CoA ⇌ Scopoletin + CoA in the inside. 6-Hydroxyferuloyl-CoA <=> Scopoletin + CoA, no gene assigned.
- 6 H+ + 6 NADPH + Propanoyl-CoA + 6 (S)-Methylmalonyl-CoA ⇌ H2O + 6-Deoxyerythronolide B + 6 NADP+ + 6 CO2 + 7 CoA in the inside. Propanoyl-CoA + 6 (S)-Methylmalonyl-CoA + 6 NADPH + 6 H+ <=> 6-Deoxyerythronolide B + 7 CoA + 6 CO2 + H2O + 6 NADP+ (EC 2.3.1.94), encoded by TGME49_326200.
- H+ + NADPH + 22alpha-Hydroxy-campest-4-en-3-one ⇌ NADP+ + 22alpha-Hydroxy-5alpha-campestan-3-one in the inside. 22alpha-Hydroxy-campest-4-en-3-one + NADPH + H+ <=> 22alpha-Hydroxy-5alpha-campestan-3-one + NADP+ (EC 1.3.1.22), encoded by TGME49_304480.
- ATP + (R)-Pantoate + beta-Alanine ⇌ Diphosphate + AMP + Pantothenate in the inside. ATP + (R)-Pantoate + beta-Alanine <=> AMP + Diphosphate + Pantothenate (EC 6.3.2.1), encoded by TGME49_265870.
- (S)-3-Hydroxybutanoyl-CoA ⇌ H2O + Crotonoyl-CoA in the inside. (S)-3-Hydroxybutanoyl-CoA <=> Crotonoyl-CoA + H2O (EC 4.2.1.17), encoded by TGME49_317705 or TGME49_242390.
- Electron-transferring flavoprotein + Glutaryl-CoA ⇌ Crotonoyl-CoA + Reduced electron-transferring flavoprotein + CO2 in the inside. Glutaryl-CoA + Electron-transferring flavoprotein <=> Crotonoyl-CoA + Reduced electron-transferring flavoprotein + CO2 (EC 1.3.8.6), encoded by TGME49_231900.
- Butanoyl-CoA + FAD ⇌ Crotonoyl-CoA + FADH2 in the inside. Butanoyl-CoA + FAD <=> FADH2 + Crotonoyl-CoA (EC 1.3.8.1, 1.3.8.7, 1.3.3.6), encoded by TGME49_315480 or TGME49_247500.
- H2O + 2,3,4,5-Tetrahydrodipicolinate + NADP+ ⇌ H+ + NADPH + (2S,4S)-4-Hydroxy-2,3,4,5-tetrahydrodipicolinate in the inside. 2,3,4,5-Tetrahydrodipicolinate + NADP+ + H2O <=> (2S,4S)-4-Hydroxy-2,3,4,5-tetrahydrodipicolinate + NADPH + H+ (EC 1.17.1.8), encoded by TGME49_243680.
- H2O + 2,3,4,5-Tetrahydrodipicolinate + NAD+ ⇌ H+ + NADH + (2S,4S)-4-Hydroxy-2,3,4,5-tetrahydrodipicolinate in the inside. 2,3,4,5-Tetrahydrodipicolinate + NAD+ + H2O <=> (2S,4S)-4-Hydroxy-2,3,4,5-tetrahydrodipicolinate + NADH + H+ (EC 1.17.1.8), encoded by TGME49_243680.
- L-Aspartate 4-semialdehyde + Pyruvate ⇌ H2O + (2S,4S)-4-Hydroxy-2,3,4,5-tetrahydrodipicolinate in the inside. L-Aspartate 4-semialdehyde + Pyruvate <=> (2S,4S)-4-Hydroxy-2,3,4,5-tetrahydrodipicolinate + H2O (EC 4.3.3.7), encoded by TGME49_242300.
- NADP+ + L-Proline ⇌ H+ + NADPH + (S)-1-Pyrroline-5-carboxylate in the inside. L-Proline + NADP+ <=> (S)-1-Pyrroline-5-carboxylate + NADPH + H+ (EC 1.5.1.2), encoded by TGME49_236070.
- NAD+ + L-Proline ⇌ H+ + NADH + (S)-1-Pyrroline-5-carboxylate in the inside. L-Proline + NAD+ <=> (S)-1-Pyrroline-5-carboxylate + NADH + H+ (EC 1.5.1.2), encoded by TGME49_236070 or TGME49_271610.
- D-Mannose 6-phosphate ⇌ D-Mannose 1-phosphate in the inside. D-Mannose 6-phosphate <=> D-Mannose 1-phosphate (EC 5.4.2.8), encoded by TGME49_239710.
- GTP + D-Mannose 1-phosphate ⇌ Diphosphate + GDP-mannose in the inside. GTP + D-Mannose 1-phosphate <=> Diphosphate + GDP-mannose (EC 2.7.7.13), encoded by TGME49_257960.
- 3alpha-Hydroxy-3,5-dihydromonacolin L acid ⇌ H2O + Monacolin L acid in the inside. 3alpha-Hydroxy-3,5-dihydromonacolin L acid <=> Monacolin L acid + H2O (EC 1.14.14.124), no gene assigned.
- H2O + AMP ⇌ Ammonia + IMP in the inside. AMP + H2O <=> IMP + Ammonia (EC 3.5.4.6, 3.5.4.17), encoded by TGME49_234280.
- H2O + NAD+ + IMP ⇌ Xanthosine 5'-phosphate + H+ + NADH in the inside. IMP + NAD+ + H2O <=> Xanthosine 5'-phosphate + NADH + H+ (EC 1.1.1.205), encoded by IMPDH [TGME49_233110].
- H2O + Xanthosine 5'-phosphate ⇌ Xanthosine + Orthophosphate in the inside. Xanthosine 5'-phosphate + H2O <=> Xanthosine + Orthophosphate (EC 3.1.3.5), encoded by TGME49_239620 or TGME49_216810.
- Dopamine + Betalamic acid ⇌ H2O + Miraxanthin-V in the inside. Dopamine + Betalamic acid <=> Miraxanthin-V + H2O, no gene assigned.
- NAD+ + Ethanol ⇌ H+ + Acetaldehyde + NADH in the inside. Ethanol + NAD+ <=> Acetaldehyde + NADH + H+ (EC 1.1.1.71, 1.1.1.1), encoded by TGME49_311780.
- alpha-Isopropylmalate ⇌ H2O + 2-Isopropylmaleate in the inside. alpha-Isopropylmalate <=> 2-Isopropylmaleate + H2O (EC 4.2.1.33), encoded by TGME49_203900.
- (2R,3S)-3-Isopropylmalate ⇌ H2O + 2-Isopropylmaleate in the inside. (2R,3S)-3-Isopropylmalate <=> 2-Isopropylmaleate + H2O (EC 4.2.1.33), encoded by TGME49_203900.
- Papaveroxine ⇌ Narcotine hemiacetal in the inside. Papaveroxine <=> Narcotine hemiacetal, no gene assigned.
- H2O + (2E)-5-Methylhexa-2,4-dienoyl-CoA ⇌ 3-Hydroxy-5-methylhex-4-enoyl-CoA in the inside. (2E)-5-Methylhexa-2,4-dienoyl-CoA + H2O <=> 3-Hydroxy-5-methylhex-4-enoyl-CoA (EC 4.2.1.17), encoded by TGME49_242390 or TGME49_317705.
- ATP + Sulfate ⇌ Diphosphate + Adenylyl sulfate in the inside. ATP + Sulfate <=> Diphosphate + Adenylyl sulfate (EC 2.7.7.4), encoded by TGME49_282230.
- AMP + ATP ⇌ 2 ADP in the inside. ATP + AMP <=> 2 ADP (EC 2.7.4.3), encoded by TGME49_258640 or TGME49_224900 or TGME49_233400 or TGME49_288320.
- NAD+ + 2-Oxoadipate + CoA ⇌ H+ + NADH + Glutaryl-CoA + CO2 in the inside. 2-Oxoadipate + CoA + NAD+ <=> Glutaryl-CoA + CO2 + NADH + H+ (EC 1.2.4.2, 2.3.1.61, 1.8.1.4), encoded by PDHE3II [TGME49_206470].
- 4'-O-Desmethylpapaveroxine ⇌ Narcotoline hemiacetal in the inside. 4'-O-Desmethylpapaveroxine <=> Narcotoline hemiacetal, no gene assigned.
- L-Tyrosine + Betalamic acid ⇌ H2O + Portulacaxanthin II in the inside. L-Tyrosine + Betalamic acid <=> Portulacaxanthin II + H2O, no gene assigned.
- 16-Epivellosimine ⇌ Vellosimine in the inside. 16-Epivellosimine <=> Vellosimine, no gene assigned.
- H2O + 2-Phosphoglycolate ⇌ Glycolate + Orthophosphate in the inside. 2-Phosphoglycolate + H2O <=> Glycolate + Orthophosphate (EC 3.1.3.18), encoded by TGME49_289980 or TGME49_209870.
- (E)-2-Methylbutanal oxime ⇌ (Z)-2-Methylbutanal oxime in the inside. (E)-2-Methylbutanal oxime <=> (Z)-2-Methylbutanal oxime (EC 1.14.14.41), no gene assigned.
- H2O + 3-alpha(S)-Strictosidine ⇌ Tryptamine + Secologanin in the inside. 3-alpha(S)-Strictosidine + H2O <=> Tryptamine + Secologanin (EC 4.3.3.2), encoded by TGME49_289580.
- H+ + NADPH + Campest-4-en-3-one ⇌ NADP+ + 5alpha-Campestan-3-one in the inside. Campest-4-en-3-one + NADPH + H+ <=> 5alpha-Campestan-3-one + NADP+ (EC 1.3.1.22), encoded by TGME49_304480.
- H2O + Phosphatidate ⇌ 1,2-Diacyl-sn-glycerol + Orthophosphate in the inside. Phosphatidate + H2O <=> 1,2-Diacyl-sn-glycerol + Orthophosphate (EC 3.1.3.81, 3.1.3.4), encoded by TGME49_230690 or TGME49_247360.
- ATP + 1,2-Diacyl-sn-glycerol ⇌ ADP + Phosphatidate in the inside. ATP + 1,2-Diacyl-sn-glycerol <=> ADP + Phosphatidate (EC 2.7.1.107), encoded by TGME49_239250 or TGME49_202460 or TGME49_266090 or TGME49_259830.
- Phosphatidate + CTP ⇌ Diphosphate + CDP-diacylglycerol in the inside. CTP + Phosphatidate <=> Diphosphate + CDP-diacylglycerol (EC 2.7.7.41), encoded by TGME49_281980 or TGME49_314680 or TGME49_263785 or TGME49_314690.
- Phosphatidate + CoA ⇌ 1-Acyl-sn-glycerol 3-phosphate + Acyl-CoA in the inside. Phosphatidate + CoA <=> 1-Acyl-sn-glycerol 3-phosphate + Acyl-CoA (EC 2.3.1.51), encoded by TGME49_240860 or TGME49_297640.
- sn-Glycerol 3-phosphate + Acyl-CoA ⇌ 1-Acyl-sn-glycerol 3-phosphate + CoA in the inside. sn-Glycerol 3-phosphate + Acyl-CoA <=> 1-Acyl-sn-glycerol 3-phosphate + CoA (EC 2.3.1.15), encoded by TGME49_270910 or TGME49_203570 or TGME49_256980.
- Dithiothreitol + 2,3-Epoxymenaquinone ⇌ H2O + Menaquinone + Oxidized dithiothreitol in the inside. 2,3-Epoxymenaquinone + Dithiothreitol <=> Menaquinone + Oxidized dithiothreitol + H2O (EC 1.17.4.4), encoded by TGME49_249760 or TGME49_203720.
- H2O + Phylloquinone + Oxidized dithiothreitol ⇌ Dithiothreitol + Vitamin K1 epoxide in the inside. Phylloquinone + Oxidized dithiothreitol + H2O <=> Vitamin K1 epoxide + Dithiothreitol (EC 1.17.4.4), encoded by TGME49_249760 or TGME49_203720.